Glycolysis / Gluconeogenesis in Prevotella sp. P5-50
Subsystem of 2024217.0 (lanl/friendlyNets), a genome-scale metabolic model of Prevotella sp. P5-50. It holds 13 reactions and 15 genes.
The model file names no subsystems; reactions are grouped by the subsystem or pathway that their identifiers have in BiGG, VMH, KEGG or MetaCyc, so a group may be only a fragment of its pathway.

1. ATP:oxaloacetate carboxy-lyase (transphosphorylating;phosphoenolpyruvate-forming) (rxn00247_c0), EC 4.1.1.49
   Oxaloacetate + ATP => CO2 + Phosphoenolpyruvate + ADP  (cytosol)
   Genes: WP_094389865.1

2. 2-phospho-D-glycerate hydro-lyase (phosphoenolpyruvate-forming) (rxn00459_c0), EC 4.2.1.11
   2-Phospho-D-glycerate <=> H2O + Phosphoenolpyruvate  (cytosol)
   Genes: WP_094391502.1

3. Acetate:CoA ligase (ADP-forming) (rxn00172_c0), EC 6.2.1.13
   Acetate + ATP + CoA => ADP + Phosphate + Acetyl-CoA  (cytosol)
   Genes: WP_094434183.1

4. ATP:pyruvate 2-O-phosphotransferase (rxn00148_c0), EC 2.7.1.40
   ATP + Pyruvate => ADP + Phosphoenolpyruvate + H+  (cytosol)
   Genes: WP_094391593.1

5. D-Glyceraldehyde-3-phosphate:NAD+ oxidoreductase(phosphorylating) (rxn00781_c0), EC 1.2.1.12, 1.2.1.59
   NAD + Phosphate + Glyceraldehyde3-phosphate <=> 1,3-Bisphospho-D-glycerate + NADH + H+  (cytosol)
   Genes: WP_094390131.1

6. ATP:3-phospho-D-glycerate 1-phosphotransferase (rxn01100_c0), EC 2.7.2.3
   3-Phosphoglycerate + ATP <=> ADP + 1,3-Bisphospho-D-glycerate  (cytosol)
   Genes: WP_094436369.1

7. beta-D-Glucose 6-phosphate ketol-isomerase (rxn02380_c0), EC 5.3.1.9
   beta-D-Glucose 6-phosphate <=> D-fructose-6-phosphate  (cytosol)
   Genes: WP_094436698.1

8. D-glyceraldehyde-3-phosphate aldose-ketose-isomerase (rxn00747_c0), EC 5.3.1.1
   Glyceraldehyde3-phosphate <=> Glycerone-phosphate  (cytosol)
   Genes: WP_254046666.1

9. 2-Phospho-D-glycerate 2,3-phosphomutase (rxn01106_c0), EC 5.4.2.1, 5.4.2.11, 5.4.2.12
   2-Phospho-D-glycerate <=> 3-Phosphoglycerate  (cytosol)
   Genes: WP_094391729.1

10. pyruvate:thiamin diphosphate acetaldehydetransferase (decarboxylating) (rxn00011_c0), EC 1.2.4.1, 2.2.1.6, 4.1.1.1
   Pyruvate + TPP + H+ => 2-Hydroxyethyl-ThPP + CO2  (cytosol)
   Genes: WP_094435986.1 and WP_173815139.1

11. Acetate:CoA ligase (AMP-forming) (rxn00175_c0), EC 6.2.1.1
   ATP + CoA + Acetate => PPi + AMP + Acetyl-CoA + H+  (cytosol)
   Genes: WP_094389728.1

12. alpha-D-Glucose 1-phosphate 1,6-phosphomutase (rxn00704_c0), EC 5.4.2.2, 5.4.2.5
   Glucose-1-phosphate <=> D-glucose-6-phosphate  (cytosol)
   Genes: WP_094436313.1

13. D-glucose 1-epimerase (rxn01171_c0), EC 5.1.3.3
   D-Glucose <=> beta-D-Glucose  (cytosol)
   Genes: WP_094435112.1 or WP_094435108.1

Genes: WP_094389865.1, WP_094434183.1, WP_094391593.1, WP_094390131.1, WP_094436698.1, WP_254046666.1, WP_094436369.1, WP_094391729.1, WP_094435986.1, WP_173815139.1, WP_094391502.1, WP_094389728.1, WP_094436313.1, WP_094435112.1, WP_094435108.1